mono-trans, poly-cis decaprenyl phosphate biosynthesis in Nostoc punctiforme
Subsystem of Nostoc-punctiforme (paromita98/RECONSTRUCTION-OF-GENOME-SCALE-METABOLIC-MODEL), a genome-scale metabolic model of Nostoc punctiforme. It holds 5 reactions and 4 genes.

1. Isopentenyl-diphosphate delta3-delta2-isomerase, EC 5.3.3.2
   Isopentenyldiphosphate <=> DMAPP  (cytosol)
   Genes: NC_010628_1_1497509_1496541

2. Dimethylallyl-diphosphate:isopentenyl-diphosphate, EC 2.5.1.1
   Isopentenyldiphosphate + DMAPP <=> PPi + H+ + Geranyldiphosphate  (cytosol)
   Genes: NC_010628_1_4754448_4755485

3. Z-farnesyl diphosphate synthase, EC 2.5.1.68
   H+ + Isopentenyldiphosphate + Geranyldiphosphate => PPi + (2Z,6E)-Farnesyl diphosphate  (cytosol)

4. (2Z,6E)-farnesyl-diphosphate:isopentenyl-diphosphate farnesylcistransferase (adding 7 isopentenyl units), EC 2.5.1.86
   7 Isopentenyldiphosphate + (2Z,6E)-Farnesyl diphosphate => 7 PPi + 9 H+ + (2Z,6Z,10Z,14Z,18Z,22Z,26Z,30Z,34E)-Decaprenyl diphosphate  (cytosol)
   Genes: NC_010628_1_2393585_2392866 or NC_010628_1_7399441_7400214

5. Isopentenyl phosphate isomerase, EC 5.3.3.2
   Isopentenyl phosphate <=> DMAP  (cytosol)
   Genes: NC_010628_1_1497509_1496541